One subsystem of Gut microbiome atlas model msp_0405, a genome-scale metabolic model of Ruminococcus sp. CAG:403 (metagenomic species pangenome msp_0405): 9 reactions.
The model file names no subsystems; reactions are grouped by the subsystem or pathway that their identifiers have in BiGG, VMH, KEGG or MetaCyc, so a group may be only a fragment of its pathway.

1. GTP 7,8-8,9-dihydrolase, EC 3.5.4.16
   H2O + GTP -> Formamidopyrimidine nucleoside triphosphate  (cytosol)

2. Formamidopyrimidine nucleoside triphosphate 7,8-8,9-dihydrolase, EC 3.5.4.16
   H2O + Formamidopyrimidine nucleoside triphosphate <-> Formate + H+ + 2,5-Diaminopyrimidine nucleoside triphosphate  (cytosol)

3. GTP 7,8-8,9-dihydrolase, EC 3.5.4.16, 6.-.-.-
   2,5-Diaminopyrimidine nucleoside triphosphate <-> 2,5-Diamino-6-(5'-triphosphoryl-3',4'-trihydroxy-2'-oxopentyl)- amino-4-oxopyrimidine  (cytosol)

4. 2-Amino-4-hydroxy-6-(erythro-1,2,3-trihydroxypropyl), EC 3.5.4.16
   2,5-Diamino-6-(5'-triphosphoryl-3',4'-trihydroxy-2'-oxopentyl)- amino-4-oxopyrimidine -> H2O + 7,8-Dihydroneopterin 3'-triphosphate  (cytosol)

5. 2-Amino-4-hydroxy-6-(erythro-1,2,3-trihydroxypropyl), EC 4.2.3.12
   7,8-Dihydroneopterin 3'-triphosphate <-> H+ + Triphosphate + 6-Pyruvoyltetrahydropterin  (cytosol)

6. 2-Amino-4-hydroxy-6-(erythro-1,2,3-trihydroxypropyl), EC 3.1.3.1
   3 H2O + 7,8-Dihydroneopterin 3'-triphosphate -> 3 Phosphate + 3 H+ + Dihydroneopterin  (cytosol)

7. 2-Amino-4-hydroxy-6-(D-erythro-1,2,3-trihydroxypropyl)-7,8-, EC 4.1.2.25
   Dihydroneopterin <-> Glycolaldehyde + 6-hydroxymethyl dihydropterin  (cytosol)

8. Tetrahydrofolate:L-glutamate gamma-ligase (ADP-forming), EC 6.3.2.17
   ATP + L-Glutamate + Tetrahydrofolate -> ADP + Phosphate + H+ + THF-L-glutamate  (cytosol)

9. 7,8-dihydropteroate:L-glutamate ligase (ADP-forming), EC 6.3.2.12, 6.3.2.17
   ATP + L-Glutamate + Dihydropteroate -> ADP + Phosphate + H+ + Dihydrofolate  (cytosol)

Subsystem: Folate biosynthesis